One subsystem of AGORA2 Pseudomonas stutzeri T13, a genome-scale metabolic model of Pseudomonas stutzeri T13, version 2.01: 14 reactions and 13 genes.
Reactions are grouped by the subsystem they have in other AGORA2 strains.

1. 3,4-Dihydroxy-2-butanone-4-phosphate synthase, EC 4.1.99.12
   D-ribulose 5-phosphate(2-) => 3,4-dihydroxy-2-butanone 4-phosphate + Formate + proton  (cytoplasm)
   Genes: 1210443.6.2333_6.peg
   MetaNetX MNXR26412

2. riboflavin synthase, EC 2.5.1.9
   4-(1-D-Ribitylamino)-5-aminouracil + 3,4-dihydroxy-2-butanone 4-phosphate => 6,7-Dimethyl-8-(1-D-ribityl)lumazine + 2 Water + hydrogenphosphate  (cytoplasm)
   Genes: 1210443.6.2334_8.peg
   MetaNetX MNXR82301

3. riboflavin synthase, EC 2.5.1.9
   2 6,7-Dimethyl-8-(1-D-ribityl)lumazine => 4-(1-D-Ribitylamino)-5-aminouracil + Riboflavin  (cytoplasm)
   Genes: 1210443.6.2332_10.peg
   MetaNetX MNXR84099

4. Riboflavin Kinase, EC 2.7.1.26
   ATP + Riboflavin => ADP + FMN + proton  (cytoplasm)
   Genes: 1210443.6.2039_17_19.peg
   KEGG R00549; MetaNetX MNXR103429

5. FMN Adenylyltransferase, EC 2.7.7.2
   ATP + FMN + proton => Flavin adenine dinucleotide oxidized + Diphosphate  (cytoplasm)
   Genes: 1210443.6.2039_17_19.peg
   Rhea 17240; KEGG R00161; MetaNetX MNXR95501

6. FMN reductase, EC 1.5.1.29
   FMN + proton + Nicotinamide adenine dinucleotide - reduced => Reduced FMN + Nicotinamide adenine dinucleotide  (cytoplasm)
   Genes: B319_RS0120420
   MetaNetX MNXR69003

7. diaminohydroxyphosphoribosylaminopryrimidine deaminase (25drapp), EC 3.5.4.26
   2,5-Diamino-6-(ribosylamino)-4-(3H)-pyrimidinone 5-phosphate + Water + proton => 5-Amino-6-(5-phosphoribosylamino)uracil + Ammonium  (cytoplasm)
   Genes: 1210443.6.2331_2_5.peg

8. 5-amino-6-(5-phosphoribosylamino)uracil reductase, EC 1.1.1.193
   5-Amino-6-(5-phosphoribosylamino)uracil + proton + Nicotinamide adenine dinucleotide phosphate - reduced => 5-Amino-6-(5-phosphoribitylamino)uracil + Nicotinamide adenine dinucleotide phosphate  (cytoplasm)
   Genes: 1210443.6.2331_2_5.peg
   MetaNetX MNXR745

9. pyrimidine phosphatase, EC 3.1.3.-
   5-Amino-6-(5-phosphoribitylamino)uracil + Water => 4-(1-D-Ribitylamino)-5-aminouracil + hydrogenphosphate  (cytoplasm)
   MetaNetX MNXR4352

10. Ferroxidase, EC 1.16.3.1
   4 Fe2+ + 4 proton + O2 => 4 Fe3+ + 2 Water  (cytoplasm)
   Genes: B319_RS0112705
   MetaNetX MNXR2250

11. GTP cyclohydrolase II, EC 3.5.4.25
   GTP + 3 Water => 2,5-Diamino-6-hydroxy-4-(5-phosphoribosylamino)-pyrimidine + Formate + 2 proton + Diphosphate  (cytoplasm)
   Genes: 1210443.6."2333_6.peg or 1210443.6.2339".peg
   MetaNetX MNXR2835

12. diaminohydroxyphosphoribosylaminopyrimidine deaminase, EC 3.5.4.26
   2,5-Diamino-6-hydroxy-4-(5-phosphoribosylamino)-pyrimidine + Water + proton => 5-Amino-6-(5-phosphoribosylamino)uracil + Ammonium  (cytoplasm)
   Genes: B319_RS0111860 and B319_RS0111860
   MetaNetX MNXR82287

13. GTP diphosphokinase, EC 2.7.6.5
   ATP + GTP => AMP + Guanosine 3-diphosphate 5-triphosphate + proton  (cytoplasm)
   Genes: B319_RS0105175 or B319_RS0104665
   MetaNetX MNXR69192

14. 5-Nucleotidase (dTMP), EC 3.1.3.35, 3.1.3.5, 3.1.3.89
   Water + NMN => hydrogenphosphate + N-Ribosylnicotinamide  (cytoplasm)
   Genes: B319_RS0106860
   MetaNetX MNXR15016

Genes: 1210443.6.2331_2_5.peg, 1210443.6.2333_6.peg, B319_RS0111860, B319_RS0112705, 1210443.6.2039_17_19.peg, B319_RS0120420, 1210443.6."2333_6.peg, 1210443.6.2339".peg, B319_RS0105175, B319_RS0104665, B319_RS0106860, 1210443.6.2334_8.peg, 1210443.6.2332_10.peg

Subsystem: Vitamin B2 metabolism